EMBL GEMs Enterococcus massiliensis AM1: Purine and Pyrimidine Biosynthesis
Organism: Enterococcus massiliensis AM1
21 reactions and 20 genes.
The model file names no subsystems; reactions are grouped by the subsystem or pathway that their identifiers have in BiGG, VMH, KEGG or MetaCyc, so a group may be only a fragment of its pathway.

1. Phosphoribosylaminoimidazole carboxylase, EC 6.3.4.18
   5-amino-1-(5-phospho-D-ribosyl)imidazole + ATP + Bicarbonate -> 5-phosphoribosyl-5-carboxyaminoimidazole + ADP + H+ + Phosphate  (cytosol)
   Genes: WP_048605071.1

2. Phosphoribosylaminoimidazole carboxylase (mutase rxn), EC 5.4.99.18
   5-amino-1-(5-phospho-D-ribosyl)imidazole-4-carboxylate <-> 5-phosphoribosyl-5-carboxyaminoimidazole  (cytosol)

3. Aspartate carbamoyltransferase, EC 2.1.3.2
   L-Aspartate + Carbamoyl phosphate -> N-Carbamoyl-L-aspartate + H+ + Phosphate  (cytosol)
   Genes: WP_048605232.1

4. Dihydroorotase, EC 3.5.2.3
   (S)-Dihydroorotate + H2O <-> N-Carbamoyl-L-aspartate + H+  (cytosol)
   Genes: WP_048605233.1

5. CTP synthase (glutamine), EC 6.3.4.2
   ATP + L-Glutamine + H2O + UTP -> ADP + CTP + L-Glutamate + 2 H+ + Phosphate  (cytosol)
   Genes: WP_048604701.1

6. Dihydoorotic acid dehydrogenase  irreversible, EC 1.3.99.11
   (S)-Dihydroorotate + O2 -> Hydrogen peroxide + Orotate  (cytosol)
   Genes: WP_048602930.1 or (WP_048605236.1 and WP_048605237.1)

7. Orotate phosphoribosyltransferase, EC 2.4.2.10
   Orotidine 5'-phosphate + Diphosphate <-> Orotate + 5-Phospho-alpha-D-ribose 1-diphosphate  (cytosol)
   Genes: WP_048605239.1

8. Glutamine phosphoribosyldiphosphate amidotransferase, EC 2.4.2.14
   L-Glutamine + H2O + 5-Phospho-alpha-D-ribose 1-diphosphate -> L-Glutamate + Diphosphate + 5-Phospho-beta-D-ribosylamine  (cytosol)
   Genes: WP_048605079.1

9. Phosphoribosylglycinamide synthase, EC 6.3.4.13
   ATP + Glycine + 5-Phospho-beta-D-ribosylamine <-> ADP + N1-(5-Phospho-D-ribosyl)glycinamide + H+ + Phosphate  (cytosol)
   Genes: WP_048605083.1

10. Phosphoribosylglycinamide formyltransferase, EC 2.1.2.2
   10-Formyltetrahydrofolate + N1-(5-Phospho-D-ribosyl)glycinamide <-> N2-Formyl-N1-(5-phospho-D-ribosyl)glycinamide + H+ + 5,6,7,8-Tetrahydrofolate  (cytosol)
   Genes: WP_048605081.1

11. Phosphoribosylaminoimidazolecarboxamide formyltransferase, EC 2.1.2.3
   10-Formyltetrahydrofolate + 5-Amino-1-(5-Phospho-D-ribosyl)imidazole-4-carboxamide <-> 5-Formamido-1-(5-phospho-D-ribosyl)imidazole-4-carboxamide + 5,6,7,8-Tetrahydrofolate  (cytosol)
   Genes: WP_048605082.1

12. Orotidine-5'-phosphate decarboxylase, EC 4.1.1.23
   H+ + Orotidine 5'-phosphate -> CO2 + UMP  (cytosol)
   Genes: WP_048605238.1

13. Phosphoribosylaminoimidazolesuccinocarboxamide synthase, EC 6.3.2.6
   5-amino-1-(5-phospho-D-ribosyl)imidazole-4-carboxylate + L-Aspartate + ATP -> (S)-2-[5-Amino-1-(5-phospho-D-ribosyl)imidazole-4-carboxamido]succinate + ADP + H+ + Phosphate  (cytosol)
   Genes: WP_048605075.1

14. Adenylosuccinate lyase, EC 4.3.2.2
   (S)-2-[5-Amino-1-(5-phospho-D-ribosyl)imidazole-4-carboxamido]succinate <-> 5-Amino-1-(5-Phospho-D-ribosyl)imidazole-4-carboxamide + Fumarate  (cytosol)
   Genes: WP_048605072.1

15. Adenylsuccinate lyase, EC 4.3.2.2
   N6-(1,2-Dicarboxyethyl)-AMP <-> AMP + Fumarate  (cytosol)
   Genes: WP_048605072.1

16. Fumarate dependent DHORD, EC 1.3.98.1
   (S)-Dihydroorotate + Fumarate -> Orotate + Succinate  (cytosol)
   Genes: WP_048602930.1

17. Adenylosuccinate synthase, EC 6.3.4.4
   L-Aspartate + GTP + IMP -> N6-(1,2-Dicarboxyethyl)-AMP + GDP + 2 H+ + Phosphate  (cytosol)
   Genes: WP_048604610.1

18. Guanylate kinase  GMPdATP, EC 2.7.4.8
   DATP + GMP <-> DADP + GDP  (cytosol)
   Genes: WP_048604554.1

19. GMP reductase, EC 1.7.1.7
   GMP + 2 H+ + NADPH -> IMP + NADP+ + Ammonium  (cytosol)
   Genes: WP_048605085.1

20. IMP dehydrogenase, EC 1.1.1.205
   H2O + IMP + NAD+ -> H+ + NADH + Xanthosine 5'-phosphate  (cytosol)
   Genes: WP_048604657.1

21. GMP synthase, EC 6.3.5.2
   ATP + L-Glutamine + H2O + Xanthosine 5'-phosphate -> AMP + L-Glutamate + GMP + 2 H+ + Diphosphate  (cytosol)
   Genes: WP_048603285.1

Genes: WP_048605072.1, WP_048604610.1, WP_048605082.1, WP_048605071.1, WP_048605232.1, WP_048604701.1, WP_048602930.1, WP_048605236.1, WP_048605237.1, WP_048605233.1, WP_048605081.1, WP_048604554.1, WP_048605079.1, WP_048605085.1, WP_048603285.1, WP_048604657.1, WP_048605238.1, WP_048605239.1, WP_048605083.1, WP_048605075.1